EC_HMR_wBiomass (SysBioChalmers/EnzymeConstrained_humanModels): Reactions with no subsystem (part 10 of 18)
Organism: Homo sapiens
5179 reactions.

reaction | equation | compartment | EC | gene rule | PMID
(reversible) (No14) | 2.89352e-08 prot_O15217 + pmet_HMR_2113_REV => 17beta-estradiol-2,3-quinone + GSH | peroxisome | - | - | -
(reversible) (No15) | 2.89352e-08 prot_Q16772 + pmet_HMR_2113_REV => 17beta-estradiol-2,3-quinone + GSH | peroxisome | - | - | -
(reversible) (No16) | 2.89352e-08 prot_Q7RTV2 + pmet_HMR_2113_REV => 17beta-estradiol-2,3-quinone + GSH | peroxisome | - | - | -
(reversible) (No17) | 2.89352e-08 prot_Q9Y2Q3 + pmet_HMR_2113_REV => 17beta-estradiol-2,3-quinone + GSH | peroxisome | - | - | -
(reversible) (No18) | 2.89352e-08 prot_P28161 + pmet_HMR_2113_REV => 17beta-estradiol-2,3-quinone + GSH | peroxisome | - | - | -
(reversible) (No19) | 2.89352e-08 prot_P08263 + pmet_HMR_2113_REV => 17beta-estradiol-2,3-quinone + GSH | peroxisome | - | - | -
(reversible) (No20) | 2.89352e-08 prot_P09210 + pmet_HMR_2113_REV => 17beta-estradiol-2,3-quinone + GSH | peroxisome | - | - | -
(No2) | 0.000479837 prot_Q9H4Y5 + pmet_HMR_2113 => 2-hydroxy-17beta-estradiol-1-S-glutathione | peroxisome | - | - | -
(No3) | 2.02758e-07 prot_P09211 + pmet_HMR_2113 => 2-hydroxy-17beta-estradiol-1-S-glutathione | peroxisome | - | - | -
(No4) | 2.02758e-07 prot_Q99735 + pmet_HMR_2113 => 2-hydroxy-17beta-estradiol-1-S-glutathione | peroxisome | - | - | -
(No5) | 2.02758e-07 prot_P0CG30 + pmet_HMR_2113 => 2-hydroxy-17beta-estradiol-1-S-glutathione | peroxisome | - | - | -
(No6) | 2.02758e-07 prot_O43708 + pmet_HMR_2113 => 2-hydroxy-17beta-estradiol-1-S-glutathione | peroxisome | - | - | -
(No7) | 2.02758e-07 prot_P09488 + pmet_HMR_2113 => 2-hydroxy-17beta-estradiol-1-S-glutathione | peroxisome | - | - | -
(No8) | 2.02758e-07 prot_P46439 + pmet_HMR_2113 => 2-hydroxy-17beta-estradiol-1-S-glutathione | peroxisome | - | - | -
(No9) | 2.02758e-07 prot_P21266 + pmet_HMR_2113 => 2-hydroxy-17beta-estradiol-1-S-glutathione | peroxisome | - | - | -
(No10) | 2.02758e-07 prot_O14880 + pmet_HMR_2113 => 2-hydroxy-17beta-estradiol-1-S-glutathione | peroxisome | - | - | -
(No11) | 0.000479837 prot_P78417 + pmet_HMR_2113 => 2-hydroxy-17beta-estradiol-1-S-glutathione | peroxisome | - | - | -
(No12) | 2.02758e-07 prot_O60760 + pmet_HMR_2113 => 2-hydroxy-17beta-estradiol-1-S-glutathione | peroxisome | - | - | -
(No13) | 2.02758e-07 prot_Q03013 + pmet_HMR_2113 => 2-hydroxy-17beta-estradiol-1-S-glutathione | peroxisome | - | - | -
(No14) | 2.02758e-07 prot_O15217 + pmet_HMR_2113 => 2-hydroxy-17beta-estradiol-1-S-glutathione | peroxisome | - | - | -
(No15) | 2.02758e-07 prot_Q16772 + pmet_HMR_2113 => 2-hydroxy-17beta-estradiol-1-S-glutathione | peroxisome | - | - | -
(No16) | 2.02758e-07 prot_Q7RTV2 + pmet_HMR_2113 => 2-hydroxy-17beta-estradiol-1-S-glutathione | peroxisome | - | - | -
(No17) | 2.02758e-07 prot_Q9Y2Q3 + pmet_HMR_2113 => 2-hydroxy-17beta-estradiol-1-S-glutathione | peroxisome | - | - | -
(No18) | 2.02758e-07 prot_P28161 + pmet_HMR_2113 => 2-hydroxy-17beta-estradiol-1-S-glutathione | peroxisome | - | - | -
(No19) | 2.02758e-07 prot_P08263 + pmet_HMR_2113 => 2-hydroxy-17beta-estradiol-1-S-glutathione | peroxisome | - | - | -
(No20) | 2.02758e-07 prot_P09210 + pmet_HMR_2113 => 2-hydroxy-17beta-estradiol-1-S-glutathione | peroxisome | - | - | -
(reversible) (No2) | 0.000479837 prot_Q9H4Y5 + pmet_HMR_2109_REV => 17beta-estradiol-2,3-quinone + GSH | peroxisome | - | - | -
(reversible) (No3) | 2.89352e-08 prot_P09211 + pmet_HMR_2109_REV => 17beta-estradiol-2,3-quinone + GSH | peroxisome | - | - | -
(reversible) (No4) | 2.89352e-08 prot_Q99735 + pmet_HMR_2109_REV => 17beta-estradiol-2,3-quinone + GSH | peroxisome | - | - | -
(reversible) (No5) | 2.89352e-08 prot_P0CG30 + pmet_HMR_2109_REV => 17beta-estradiol-2,3-quinone + GSH | peroxisome | - | - | -
(reversible) (No6) | 2.89352e-08 prot_O43708 + pmet_HMR_2109_REV => 17beta-estradiol-2,3-quinone + GSH | peroxisome | - | - | -
(reversible) (No7) | 2.89352e-08 prot_P09488 + pmet_HMR_2109_REV => 17beta-estradiol-2,3-quinone + GSH | peroxisome | - | - | -
(reversible) (No8) | 2.89352e-08 prot_P46439 + pmet_HMR_2109_REV => 17beta-estradiol-2,3-quinone + GSH | peroxisome | - | - | -
(reversible) (No9) | 2.89352e-08 prot_P21266 + pmet_HMR_2109_REV => 17beta-estradiol-2,3-quinone + GSH | peroxisome | - | - | -
(reversible) (No10) | 2.89352e-08 prot_O14880 + pmet_HMR_2109_REV => 17beta-estradiol-2,3-quinone + GSH | peroxisome | - | - | -
(reversible) (No11) | 0.000479837 prot_P78417 + pmet_HMR_2109_REV => 17beta-estradiol-2,3-quinone + GSH | peroxisome | - | - | -
(reversible) (No12) | 2.89352e-08 prot_O60760 + pmet_HMR_2109_REV => 17beta-estradiol-2,3-quinone + GSH | peroxisome | - | - | -
(reversible) (No13) | 2.89352e-08 prot_Q03013 + pmet_HMR_2109_REV => 17beta-estradiol-2,3-quinone + GSH | peroxisome | - | - | -
(reversible) (No14) | 2.89352e-08 prot_O15217 + pmet_HMR_2109_REV => 17beta-estradiol-2,3-quinone + GSH | peroxisome | - | - | -
(reversible) (No15) | 2.89352e-08 prot_Q16772 + pmet_HMR_2109_REV => 17beta-estradiol-2,3-quinone + GSH | peroxisome | - | - | -
(reversible) (No16) | 2.89352e-08 prot_Q7RTV2 + pmet_HMR_2109_REV => 17beta-estradiol-2,3-quinone + GSH | peroxisome | - | - | -
(reversible) (No17) | 2.89352e-08 prot_Q9Y2Q3 + pmet_HMR_2109_REV => 17beta-estradiol-2,3-quinone + GSH | peroxisome | - | - | -
(reversible) (No18) | 2.89352e-08 prot_P28161 + pmet_HMR_2109_REV => 17beta-estradiol-2,3-quinone + GSH | peroxisome | - | - | -
(reversible) (No19) | 2.89352e-08 prot_P08263 + pmet_HMR_2109_REV => 17beta-estradiol-2,3-quinone + GSH | peroxisome | - | - | -
(reversible) (No20) | 2.89352e-08 prot_P09210 + pmet_HMR_2109_REV => 17beta-estradiol-2,3-quinone + GSH | peroxisome | - | - | -
(No2) | 0.000479837 prot_Q9H4Y5 + pmet_HMR_2109 => 2-hydroxy-17beta-estradiol-4-S-glutathione | peroxisome | - | - | -
(No3) | 2.02758e-07 prot_P09211 + pmet_HMR_2109 => 2-hydroxy-17beta-estradiol-4-S-glutathione | peroxisome | - | - | -
(No4) | 2.02758e-07 prot_Q99735 + pmet_HMR_2109 => 2-hydroxy-17beta-estradiol-4-S-glutathione | peroxisome | - | - | -
(No5) | 2.02758e-07 prot_P0CG30 + pmet_HMR_2109 => 2-hydroxy-17beta-estradiol-4-S-glutathione | peroxisome | - | - | -
(No6) | 2.02758e-07 prot_O43708 + pmet_HMR_2109 => 2-hydroxy-17beta-estradiol-4-S-glutathione | peroxisome | - | - | -
(No7) | 2.02758e-07 prot_P09488 + pmet_HMR_2109 => 2-hydroxy-17beta-estradiol-4-S-glutathione | peroxisome | - | - | -
(No8) | 2.02758e-07 prot_P46439 + pmet_HMR_2109 => 2-hydroxy-17beta-estradiol-4-S-glutathione | peroxisome | - | - | -
(No9) | 2.02758e-07 prot_P21266 + pmet_HMR_2109 => 2-hydroxy-17beta-estradiol-4-S-glutathione | peroxisome | - | - | -
(No10) | 2.02758e-07 prot_O14880 + pmet_HMR_2109 => 2-hydroxy-17beta-estradiol-4-S-glutathione | peroxisome | - | - | -
(No11) | 0.000479837 prot_P78417 + pmet_HMR_2109 => 2-hydroxy-17beta-estradiol-4-S-glutathione | peroxisome | - | - | -
(No12) | 2.02758e-07 prot_O60760 + pmet_HMR_2109 => 2-hydroxy-17beta-estradiol-4-S-glutathione | peroxisome | - | - | -
(No13) | 2.02758e-07 prot_Q03013 + pmet_HMR_2109 => 2-hydroxy-17beta-estradiol-4-S-glutathione | peroxisome | - | - | -
(No14) | 2.02758e-07 prot_O15217 + pmet_HMR_2109 => 2-hydroxy-17beta-estradiol-4-S-glutathione | peroxisome | - | - | -
(No15) | 2.02758e-07 prot_Q16772 + pmet_HMR_2109 => 2-hydroxy-17beta-estradiol-4-S-glutathione | peroxisome | - | - | -
(No16) | 2.02758e-07 prot_Q7RTV2 + pmet_HMR_2109 => 2-hydroxy-17beta-estradiol-4-S-glutathione | peroxisome | - | - | -
(No17) | 2.02758e-07 prot_Q9Y2Q3 + pmet_HMR_2109 => 2-hydroxy-17beta-estradiol-4-S-glutathione | peroxisome | - | - | -
(No18) | 2.02758e-07 prot_P28161 + pmet_HMR_2109 => 2-hydroxy-17beta-estradiol-4-S-glutathione | peroxisome | - | - | -
(No19) | 2.02758e-07 prot_P08263 + pmet_HMR_2109 => 2-hydroxy-17beta-estradiol-4-S-glutathione | peroxisome | - | - | -
(No20) | 2.02758e-07 prot_P09210 + pmet_HMR_2109 => 2-hydroxy-17beta-estradiol-4-S-glutathione | peroxisome | - | - | -
(reversible) (No2) | 0.000479837 prot_Q9H4Y5 + pmet_HMR_2098_REV => 17beta-estradiol-3,4-quinone + GSH | peroxisome | - | - | -
(reversible) (No3) | 2.89352e-08 prot_P09211 + pmet_HMR_2098_REV => 17beta-estradiol-3,4-quinone + GSH | peroxisome | - | - | -
(reversible) (No4) | 2.89352e-08 prot_Q99735 + pmet_HMR_2098_REV => 17beta-estradiol-3,4-quinone + GSH | peroxisome | - | - | -
(reversible) (No5) | 2.89352e-08 prot_P0CG30 + pmet_HMR_2098_REV => 17beta-estradiol-3,4-quinone + GSH | peroxisome | - | - | -
(reversible) (No6) | 2.89352e-08 prot_O43708 + pmet_HMR_2098_REV => 17beta-estradiol-3,4-quinone + GSH | peroxisome | - | - | -
(reversible) (No7) | 2.89352e-08 prot_P09488 + pmet_HMR_2098_REV => 17beta-estradiol-3,4-quinone + GSH | peroxisome | - | - | -
(reversible) (No8) | 2.89352e-08 prot_P46439 + pmet_HMR_2098_REV => 17beta-estradiol-3,4-quinone + GSH | peroxisome | - | - | -
(reversible) (No9) | 2.89352e-08 prot_P21266 + pmet_HMR_2098_REV => 17beta-estradiol-3,4-quinone + GSH | peroxisome | - | - | -
(reversible) (No10) | 2.89352e-08 prot_O14880 + pmet_HMR_2098_REV => 17beta-estradiol-3,4-quinone + GSH | peroxisome | - | - | -
(reversible) (No11) | 0.000479837 prot_P78417 + pmet_HMR_2098_REV => 17beta-estradiol-3,4-quinone + GSH | peroxisome | - | - | -
(reversible) (No12) | 2.89352e-08 prot_O60760 + pmet_HMR_2098_REV => 17beta-estradiol-3,4-quinone + GSH | peroxisome | - | - | -
(reversible) (No13) | 2.89352e-08 prot_Q03013 + pmet_HMR_2098_REV => 17beta-estradiol-3,4-quinone + GSH | peroxisome | - | - | -
(reversible) (No14) | 2.89352e-08 prot_O15217 + pmet_HMR_2098_REV => 17beta-estradiol-3,4-quinone + GSH | peroxisome | - | - | -
(reversible) (No15) | 2.89352e-08 prot_Q16772 + pmet_HMR_2098_REV => 17beta-estradiol-3,4-quinone + GSH | peroxisome | - | - | -
(reversible) (No16) | 2.89352e-08 prot_Q7RTV2 + pmet_HMR_2098_REV => 17beta-estradiol-3,4-quinone + GSH | peroxisome | - | - | -
(reversible) (No17) | 2.89352e-08 prot_Q9Y2Q3 + pmet_HMR_2098_REV => 17beta-estradiol-3,4-quinone + GSH | peroxisome | - | - | -
(reversible) (No18) | 2.89352e-08 prot_P28161 + pmet_HMR_2098_REV => 17beta-estradiol-3,4-quinone + GSH | peroxisome | - | - | -
(reversible) (No19) | 2.89352e-08 prot_P08263 + pmet_HMR_2098_REV => 17beta-estradiol-3,4-quinone + GSH | peroxisome | - | - | -
(reversible) (No20) | 2.89352e-08 prot_P09210 + pmet_HMR_2098_REV => 17beta-estradiol-3,4-quinone + GSH | peroxisome | - | - | -
(No2) | 0.000479837 prot_Q9H4Y5 + pmet_HMR_2098 => 4-hydroxy-17beta-estradiol-2-S-glutathione | peroxisome | - | - | -
(No3) | 2.02758e-07 prot_P09211 + pmet_HMR_2098 => 4-hydroxy-17beta-estradiol-2-S-glutathione | peroxisome | - | - | -
(No4) | 2.02758e-07 prot_Q99735 + pmet_HMR_2098 => 4-hydroxy-17beta-estradiol-2-S-glutathione | peroxisome | - | - | -
(No5) | 2.02758e-07 prot_P0CG30 + pmet_HMR_2098 => 4-hydroxy-17beta-estradiol-2-S-glutathione | peroxisome | - | - | -
(No6) | 2.02758e-07 prot_O43708 + pmet_HMR_2098 => 4-hydroxy-17beta-estradiol-2-S-glutathione | peroxisome | - | - | -
(No7) | 2.02758e-07 prot_P09488 + pmet_HMR_2098 => 4-hydroxy-17beta-estradiol-2-S-glutathione | peroxisome | - | - | -
(No8) | 2.02758e-07 prot_P46439 + pmet_HMR_2098 => 4-hydroxy-17beta-estradiol-2-S-glutathione | peroxisome | - | - | -
(No9) | 2.02758e-07 prot_P21266 + pmet_HMR_2098 => 4-hydroxy-17beta-estradiol-2-S-glutathione | peroxisome | - | - | -
(No10) | 2.02758e-07 prot_O14880 + pmet_HMR_2098 => 4-hydroxy-17beta-estradiol-2-S-glutathione | peroxisome | - | - | -
(No11) | 0.000479837 prot_P78417 + pmet_HMR_2098 => 4-hydroxy-17beta-estradiol-2-S-glutathione | peroxisome | - | - | -
(No12) | 2.02758e-07 prot_O60760 + pmet_HMR_2098 => 4-hydroxy-17beta-estradiol-2-S-glutathione | peroxisome | - | - | -
(No13) | 2.02758e-07 prot_Q03013 + pmet_HMR_2098 => 4-hydroxy-17beta-estradiol-2-S-glutathione | peroxisome | - | - | -
(No14) | 2.02758e-07 prot_O15217 + pmet_HMR_2098 => 4-hydroxy-17beta-estradiol-2-S-glutathione | peroxisome | - | - | -
(No15) | 2.02758e-07 prot_Q16772 + pmet_HMR_2098 => 4-hydroxy-17beta-estradiol-2-S-glutathione | peroxisome | - | - | -
(No16) | 2.02758e-07 prot_Q7RTV2 + pmet_HMR_2098 => 4-hydroxy-17beta-estradiol-2-S-glutathione | peroxisome | - | - | -
(No17) | 2.02758e-07 prot_Q9Y2Q3 + pmet_HMR_2098 => 4-hydroxy-17beta-estradiol-2-S-glutathione | peroxisome | - | - | -
(No18) | 2.02758e-07 prot_P28161 + pmet_HMR_2098 => 4-hydroxy-17beta-estradiol-2-S-glutathione | peroxisome | - | - | -
(No19) | 2.02758e-07 prot_P08263 + pmet_HMR_2098 => 4-hydroxy-17beta-estradiol-2-S-glutathione | peroxisome | - | - | -
(No20) | 2.02758e-07 prot_P09210 + pmet_HMR_2098 => 4-hydroxy-17beta-estradiol-2-S-glutathione | peroxisome | - | - | -
(reversible) (No2) | 0.000479837 prot_Q9H4Y5 + pmet_HMR_1122_REV => 12-keto-LTB4 + GSH | peroxisome | - | - | -
(reversible) (No3) | 2.89352e-08 prot_P09211 + pmet_HMR_1122_REV => 12-keto-LTB4 + GSH | peroxisome | - | - | -
(reversible) (No4) | 2.89352e-08 prot_Q99735 + pmet_HMR_1122_REV => 12-keto-LTB4 + GSH | peroxisome | - | - | -
(reversible) (No5) | 2.89352e-08 prot_P0CG30 + pmet_HMR_1122_REV => 12-keto-LTB4 + GSH | peroxisome | - | - | -
(reversible) (No6) | 2.89352e-08 prot_O43708 + pmet_HMR_1122_REV => 12-keto-LTB4 + GSH | peroxisome | - | - | -
(reversible) (No7) | 2.89352e-08 prot_P09488 + pmet_HMR_1122_REV => 12-keto-LTB4 + GSH | peroxisome | - | - | -
(reversible) (No8) | 2.89352e-08 prot_P46439 + pmet_HMR_1122_REV => 12-keto-LTB4 + GSH | peroxisome | - | - | -
(reversible) (No9) | 2.89352e-08 prot_P21266 + pmet_HMR_1122_REV => 12-keto-LTB4 + GSH | peroxisome | - | - | -
(reversible) (No10) | 2.89352e-08 prot_O14880 + pmet_HMR_1122_REV => 12-keto-LTB4 + GSH | peroxisome | - | - | -
(reversible) (No11) | 3.7037e-06 prot_O14684 + pmet_HMR_1122_REV => 12-keto-LTB4 + GSH | peroxisome | - | - | -
(reversible) (No12) | 0.000479837 prot_P78417 + pmet_HMR_1122_REV => 12-keto-LTB4 + GSH | peroxisome | - | - | -
(reversible) (No13) | 2.89352e-08 prot_O60760 + pmet_HMR_1122_REV => 12-keto-LTB4 + GSH | peroxisome | - | - | -
(reversible) (No14) | 2.89352e-08 prot_Q03013 + pmet_HMR_1122_REV => 12-keto-LTB4 + GSH | peroxisome | - | - | -
(reversible) (No15) | 2.89352e-08 prot_O15217 + pmet_HMR_1122_REV => 12-keto-LTB4 + GSH | peroxisome | - | - | -
(reversible) (No16) | 2.89352e-08 prot_Q16772 + pmet_HMR_1122_REV => 12-keto-LTB4 + GSH | peroxisome | - | - | -
(reversible) (No17) | 2.89352e-08 prot_Q7RTV2 + pmet_HMR_1122_REV => 12-keto-LTB4 + GSH | peroxisome | - | - | -
(reversible) (No18) | 2.89352e-08 prot_Q9Y2Q3 + pmet_HMR_1122_REV => 12-keto-LTB4 + GSH | peroxisome | - | - | -
(reversible) (No19) | 2.89352e-08 prot_P28161 + pmet_HMR_1122_REV => 12-keto-LTB4 + GSH | peroxisome | - | - | -
(reversible) (No20) | 2.89352e-08 prot_P08263 + pmet_HMR_1122_REV => 12-keto-LTB4 + GSH | peroxisome | - | - | -
(reversible) (No21) | 2.89352e-08 prot_P09210 + pmet_HMR_1122_REV => 12-keto-LTB4 + GSH | peroxisome | - | - | -
(reversible) (arm) | 12-oxo-c-LTB3 + H+ + NADPH => pmet_HMR_1125_REV | peroxisome | - | - | -
(reversible) (No1) | 1.55183e-06 prot_Q9BTZ2 + pmet_HMR_1125_REV => 10,11-dihydro-12R-hydroxy-LTC4 + NADP+ | peroxisome | - | - | -
(arm) | 10,11-dihydro-12R-hydroxy-LTC4 + NADP+ => pmet_HMR_1125 | peroxisome | - | - | -
(No1) | 1.14312e-06 prot_Q9BTZ2 + pmet_HMR_1125 => 12-oxo-c-LTB3 + H+ + NADPH | peroxisome | - | - | -
(No2) | 0.0059274 prot_P16152 + pmet_HMR_1125 => 12-oxo-c-LTB3 + H+ + NADPH | peroxisome | - | - | -
(No3) | 1.14312e-06 prot_O75828 + pmet_HMR_1125 => 12-oxo-c-LTB3 + H+ + NADPH | peroxisome | - | - | -
(reversible) (No2) | 0.0059274 prot_P16152 + pmet_HMR_1125_REV => 10,11-dihydro-12R-hydroxy-LTC4 + NADP+ | peroxisome | - | - | -
(reversible) (No3) | 1.55183e-06 prot_O75828 + pmet_HMR_1125_REV => 10,11-dihydro-12R-hydroxy-LTC4 + NADP+ | peroxisome | - | - | -
(No2) | 0.000479837 prot_Q9H4Y5 + pmet_HMR_1122 => 12-oxo-c-LTB3 | peroxisome | - | - | -
(No3) | 2.02758e-07 prot_P09211 + pmet_HMR_1122 => 12-oxo-c-LTB3 | peroxisome | - | - | -
(No4) | 2.02758e-07 prot_Q99735 + pmet_HMR_1122 => 12-oxo-c-LTB3 | peroxisome | - | - | -
(No5) | 2.02758e-07 prot_P0CG30 + pmet_HMR_1122 => 12-oxo-c-LTB3 | peroxisome | - | - | -
(No6) | 2.02758e-07 prot_O43708 + pmet_HMR_1122 => 12-oxo-c-LTB3 | peroxisome | - | - | -
(No7) | 2.02758e-07 prot_P09488 + pmet_HMR_1122 => 12-oxo-c-LTB3 | peroxisome | - | - | -
(No8) | 2.02758e-07 prot_P46439 + pmet_HMR_1122 => 12-oxo-c-LTB3 | peroxisome | - | - | -
(No9) | 2.02758e-07 prot_P21266 + pmet_HMR_1122 => 12-oxo-c-LTB3 | peroxisome | - | - | -
(No10) | 2.02758e-07 prot_O14880 + pmet_HMR_1122 => 12-oxo-c-LTB3 | peroxisome | - | - | -
(No11) | 3.7037e-06 prot_O14684 + pmet_HMR_1122 => 12-oxo-c-LTB3 | peroxisome | - | - | -
(No12) | 0.000479837 prot_P78417 + pmet_HMR_1122 => 12-oxo-c-LTB3 | peroxisome | - | - | -
(No13) | 2.02758e-07 prot_O60760 + pmet_HMR_1122 => 12-oxo-c-LTB3 | peroxisome | - | - | -
(No14) | 2.02758e-07 prot_Q03013 + pmet_HMR_1122 => 12-oxo-c-LTB3 | peroxisome | - | - | -
(No15) | 2.02758e-07 prot_O15217 + pmet_HMR_1122 => 12-oxo-c-LTB3 | peroxisome | - | - | -
(No16) | 2.02758e-07 prot_Q16772 + pmet_HMR_1122 => 12-oxo-c-LTB3 | peroxisome | - | - | -
(No17) | 2.02758e-07 prot_Q7RTV2 + pmet_HMR_1122 => 12-oxo-c-LTB3 | peroxisome | - | - | -
(No18) | 2.02758e-07 prot_Q9Y2Q3 + pmet_HMR_1122 => 12-oxo-c-LTB3 | peroxisome | - | - | -
(No19) | 2.02758e-07 prot_P28161 + pmet_HMR_1122 => 12-oxo-c-LTB3 | peroxisome | - | - | -
(No20) | 2.02758e-07 prot_P08263 + pmet_HMR_1122 => 12-oxo-c-LTB3 | peroxisome | - | - | -
(No21) | 2.02758e-07 prot_P09210 + pmet_HMR_1122 => 12-oxo-c-LTB3 | peroxisome | - | - | -
(arm) | H2O + hepoxilin A3 => pmet_HMR_1058 | peroxisome | - | - | -
(No1) | 0.00015015 prot_P34913 + pmet_HMR_1058 => trioxilin A3 | peroxisome | - | - | -
(reversible) (arm) | trioxilin A3 => pmet_HMR_1058_REV | peroxisome | - | - | -
(reversible) (No1) | 0.00015015 prot_P34913 + pmet_HMR_1058_REV => H2O + hepoxilin A3 | peroxisome | - | - | -
(reversible) (arm) | hepoxilin A3 => pmet_HMR_1048_REV | peroxisome | - | - | -
(reversible) (No1) | 4.14594e-07 prot_Q96SL4 + pmet_HMR_1048_REV => 12(S)-HPETE | peroxisome | - | - | -
(reversible) (No2) | 7.03235e-07 prot_P30041 + pmet_HMR_1048_REV => 12(S)-HPETE | peroxisome | - | - | -
(reversible) (No3) | 4.14594e-07 prot_Q8TED1 + pmet_HMR_1048_REV => 12(S)-HPETE | peroxisome | - | - | -
(reversible) (No4) | 3.0525e-06 prot_P36969 + pmet_HMR_1048_REV => 12(S)-HPETE | peroxisome | - | - | -
(reversible) (No5) | 4.14594e-07 prot_P18283 + pmet_HMR_1048_REV => 12(S)-HPETE | peroxisome | - | - | -
(reversible) (No6) | 4.14594e-07 prot_P22352 + pmet_HMR_1048_REV => 12(S)-HPETE | peroxisome | - | - | -
(reversible) (No7) | 4.14594e-07 prot_O75715 + pmet_HMR_1048_REV => 12(S)-HPETE | peroxisome | - | - | -
(reversible) (No8) | 4.14594e-07 prot_Q98234 + pmet_HMR_1048_REV => 12(S)-HPETE | peroxisome | - | - | -
(reversible) (No2) | 0.000326103 prot_P07099 + pmet_HMR_1058_REV => H2O + hepoxilin A3 | peroxisome | - | - | -
(No2) | 0.000326103 prot_P07099 + pmet_HMR_1058 => trioxilin A3 | peroxisome | - | - | -
(reversible) (No2) | 0.000479837 prot_Q9H4Y5 + pmet_HMR_1054_REV => GSH + hepoxilin A3 | peroxisome | - | - | -
(reversible) (No3) | 2.89352e-08 prot_P09211 + pmet_HMR_1054_REV => GSH + hepoxilin A3 | peroxisome | - | - | -
(reversible) (No4) | 2.89352e-08 prot_Q99735 + pmet_HMR_1054_REV => GSH + hepoxilin A3 | peroxisome | - | - | -
(reversible) (No5) | 2.89352e-08 prot_P0CG30 + pmet_HMR_1054_REV => GSH + hepoxilin A3 | peroxisome | - | - | -
(reversible) (No6) | 2.89352e-08 prot_O43708 + pmet_HMR_1054_REV => GSH + hepoxilin A3 | peroxisome | - | - | -
(reversible) (No7) | 2.89352e-08 prot_P09488 + pmet_HMR_1054_REV => GSH + hepoxilin A3 | peroxisome | - | - | -
(reversible) (No8) | 2.89352e-08 prot_P46439 + pmet_HMR_1054_REV => GSH + hepoxilin A3 | peroxisome | - | - | -
(reversible) (No9) | 2.89352e-08 prot_P21266 + pmet_HMR_1054_REV => GSH + hepoxilin A3 | peroxisome | - | - | -
(reversible) (No10) | 2.89352e-08 prot_O14880 + pmet_HMR_1054_REV => GSH + hepoxilin A3 | peroxisome | - | - | -
(reversible) (No11) | 3.7037e-06 prot_O14684 + pmet_HMR_1054_REV => GSH + hepoxilin A3 | peroxisome | - | - | -
(reversible) (No12) | 0.000479837 prot_P78417 + pmet_HMR_1054_REV => GSH + hepoxilin A3 | peroxisome | - | - | -
(reversible) (No13) | 2.89352e-08 prot_O60760 + pmet_HMR_1054_REV => GSH + hepoxilin A3 | peroxisome | - | - | -
(reversible) (No14) | 2.89352e-08 prot_Q03013 + pmet_HMR_1054_REV => GSH + hepoxilin A3 | peroxisome | - | - | -
(reversible) (No15) | 2.89352e-08 prot_O15217 + pmet_HMR_1054_REV => GSH + hepoxilin A3 | peroxisome | - | - | -
(reversible) (No16) | 2.89352e-08 prot_Q16772 + pmet_HMR_1054_REV => GSH + hepoxilin A3 | peroxisome | - | - | -
(reversible) (No17) | 2.89352e-08 prot_Q7RTV2 + pmet_HMR_1054_REV => GSH + hepoxilin A3 | peroxisome | - | - | -
(reversible) (No18) | 2.89352e-08 prot_Q9Y2Q3 + pmet_HMR_1054_REV => GSH + hepoxilin A3 | peroxisome | - | - | -
(reversible) (No19) | 2.89352e-08 prot_P28161 + pmet_HMR_1054_REV => GSH + hepoxilin A3 | peroxisome | - | - | -
(reversible) (No20) | 2.89352e-08 prot_P08263 + pmet_HMR_1054_REV => GSH + hepoxilin A3 | peroxisome | - | - | -
(reversible) (No21) | 2.89352e-08 prot_P09210 + pmet_HMR_1054_REV => GSH + hepoxilin A3 | peroxisome | - | - | -
(No2) | 0.000479837 prot_Q9H4Y5 + pmet_HMR_1054 => hepoxilin A3-c | peroxisome | - | - | -
(No3) | 2.02758e-07 prot_P09211 + pmet_HMR_1054 => hepoxilin A3-c | peroxisome | - | - | -
(No4) | 2.02758e-07 prot_Q99735 + pmet_HMR_1054 => hepoxilin A3-c | peroxisome | - | - | -
(No5) | 2.02758e-07 prot_P0CG30 + pmet_HMR_1054 => hepoxilin A3-c | peroxisome | - | - | -
(No6) | 2.02758e-07 prot_O43708 + pmet_HMR_1054 => hepoxilin A3-c | peroxisome | - | - | -
(No7) | 2.02758e-07 prot_P09488 + pmet_HMR_1054 => hepoxilin A3-c | peroxisome | - | - | -
(No8) | 2.02758e-07 prot_P46439 + pmet_HMR_1054 => hepoxilin A3-c | peroxisome | - | - | -
(No9) | 2.02758e-07 prot_P21266 + pmet_HMR_1054 => hepoxilin A3-c | peroxisome | - | - | -
(No10) | 2.02758e-07 prot_O14880 + pmet_HMR_1054 => hepoxilin A3-c | peroxisome | - | - | -
(No11) | 3.7037e-06 prot_O14684 + pmet_HMR_1054 => hepoxilin A3-c | peroxisome | - | - | -
(No12) | 0.000479837 prot_P78417 + pmet_HMR_1054 => hepoxilin A3-c | peroxisome | - | - | -
(No13) | 2.02758e-07 prot_O60760 + pmet_HMR_1054 => hepoxilin A3-c | peroxisome | - | - | -
(No14) | 2.02758e-07 prot_Q03013 + pmet_HMR_1054 => hepoxilin A3-c | peroxisome | - | - | -
(No15) | 2.02758e-07 prot_O15217 + pmet_HMR_1054 => hepoxilin A3-c | peroxisome | - | - | -
(No16) | 2.02758e-07 prot_Q16772 + pmet_HMR_1054 => hepoxilin A3-c | peroxisome | - | - | -
(No17) | 2.02758e-07 prot_Q7RTV2 + pmet_HMR_1054 => hepoxilin A3-c | peroxisome | - | - | -
(No18) | 2.02758e-07 prot_Q9Y2Q3 + pmet_HMR_1054 => hepoxilin A3-c | peroxisome | - | - | -
(No19) | 2.02758e-07 prot_P28161 + pmet_HMR_1054 => hepoxilin A3-c | peroxisome | - | - | -
(No20) | 2.02758e-07 prot_P08263 + pmet_HMR_1054 => hepoxilin A3-c | peroxisome | - | - | -
(No21) | 2.02758e-07 prot_P09210 + pmet_HMR_1054 => hepoxilin A3-c | peroxisome | - | - | -
(No2) | 7.03235e-07 prot_P30041 + pmet_HMR_1048 => hepoxilin A3 | peroxisome | - | - | -
(No3) | 4.14594e-07 prot_Q8TED1 + pmet_HMR_1048 => hepoxilin A3 | peroxisome | - | - | -
(No4) | 3.0525e-06 prot_P36969 + pmet_HMR_1048 => hepoxilin A3 | peroxisome | - | - | -
(No5) | 4.14594e-07 prot_P18283 + pmet_HMR_1048 => hepoxilin A3 | peroxisome | - | - | -
(No6) | 4.14594e-07 prot_P22352 + pmet_HMR_1048 => hepoxilin A3 | peroxisome | - | - | -
(No7) | 4.14594e-07 prot_O75715 + pmet_HMR_1048 => hepoxilin A3 | peroxisome | - | - | -
(No8) | 4.14594e-07 prot_Q98234 + pmet_HMR_1048 => hepoxilin A3 | peroxisome | - | - | -
(No2) | 1.41004e-05 prot_P49753 + pmet_HMR_3015 => arachidonate + CoA | peroxisome | - | - | -
(No3) | 7.38211e-06 prot_P50897 + pmet_HMR_3015 => arachidonate + CoA | peroxisome | - | - | -
(No4) | 1.41004e-05 prot_Q14032 + pmet_HMR_3015 => arachidonate + CoA | peroxisome | - | - | -
(No5) | 1.41004e-05 prot_Q8N9L9 + pmet_HMR_3015 => arachidonate + CoA | peroxisome | - | - | -
(No6) | 1.41004e-05 prot_Q86TX2 + pmet_HMR_3015 => arachidonate + CoA | peroxisome | - | - | -
(No7) | 1.59642e-07 prot_Q3I5F7 + pmet_HMR_3015 => arachidonate + CoA | peroxisome | - | - | -
(No8) | 1.59642e-07 prot_Q9UMR5 + pmet_HMR_3015 => arachidonate + CoA | peroxisome | - | - | -
(arm) | H2O + leukotriene A4 => pmet_HMR_1080 | cytosol | - | - | -
(arm) | leukotriene C4 => pmet_HMR_1084 | extracellular | - | - | -
(arm) | H2O + LTD4 => pmet_HMR_1085 | extracellular | - | - | -
(arm) | CoA + N-acetyl-LTE4 => pmet_HMR_1088 | cytosol | - | - | -
(arm) | CoA + N-acetyl-LTE4 => pmet_HMR_1091 | nucleus | - | - | -
(arm) | 5,6-epoxytetraene + H2O + NADP+ => pmet_HMR_1093 | cytosol | - | - | -
(arm) | H+ + leukotriene A4 + NADPH + O2 => pmet_HMR_1096 | nucleus | - | - | -
(arm) | 13,14-dihydro-15-oxo-lipoxin A4 + NADP+ => pmet_HMR_1098 | cytosol | - | - | -
(arm) | leukotriene B4 + NAD+ => pmet_HMR_1100 | cytosol | - | - | -
(arm) | leukotriene B4 + NAD+ => pmet_HMR_1101 | mitochondria | - | - | -
(arm) | leukotriene B4 + NADP+ => pmet_HMR_1102 | mitochondria | - | - | -
(arm) | leukotriene B4 + NAD+ => pmet_HMR_1103 | endoplasmic reticulum | - | - | -
(arm) | leukotriene B4 + NADP+ => pmet_HMR_1105 | peroxisome | - | - | -
(No1) | 1.14312e-06 prot_Q9BTZ2 + pmet_HMR_1105 => 12-keto-LTB4 + H+ + NADPH | peroxisome | - | - | -
(No2) | 0.0059274 prot_P16152 + pmet_HMR_1105 => 12-keto-LTB4 + H+ + NADPH | peroxisome | - | - | -
(No3) | 1.14312e-06 prot_O75828 + pmet_HMR_1105 => 12-keto-LTB4 + H+ + NADPH | peroxisome | - | - | -
(arm) | leukotriene B4 + NAD+ => pmet_HMR_1106 | peroxisome | - | - | -
(No1) | 1.12918e-06 prot_Q9BTZ2 + pmet_HMR_1106 => 12-keto-LTB4 + H+ + NADH | peroxisome | - | - | -
(No2) | 0.0059274 prot_P16152 + pmet_HMR_1106 => 12-keto-LTB4 + H+ + NADH | peroxisome | - | - | -
(No3) | 1.12918e-06 prot_O75828 + pmet_HMR_1106 => 12-keto-LTB4 + H+ + NADH | peroxisome | - | - | -
(arm) | 12-keto-LTB4 + H+ + NADPH + O2 => pmet_HMR_1107 | cytosol | - | - | -
(arm) | 12-keto-LTB4 + H+ + NADPH + O2 => pmet_HMR_1108 | endoplasmic reticulum | - | - | -
(arm) | 12-oxo-20-hydroxy-LTB4 + H+ + NADPH + O2 => pmet_HMR_1109 | cytosol | - | - | -
(arm) | 12-oxo-20-hydroxy-LTB4 + H+ + NADPH + O2 => pmet_HMR_1110 | endoplasmic reticulum | - | - | -
(arm) | 12-oxo-20-dihydroxy-LTB4 + H+ + NADPH + O2 => pmet_HMR_1111 | cytosol | - | - | -
(arm) | 12-oxo-20-dihydroxy-LTB4 + H+ + NADPH + O2 => pmet_HMR_1112 | endoplasmic reticulum | - | - | -
(arm) | 12-oxo-10,11-dihydro-20-COOH-LTB4 + NADP+ => pmet_HMR_1116 | cytosol | - | - | -
(arm) | 12-oxo-10,11-dihydro-20-COOH-LTB4 + NADP+ => pmet_HMR_1117 | endoplasmic reticulum | - | - | -
(arm) | 12-keto-LTB4 + GSH => pmet_HMR_1119 | cytosol | - | - | -
(arm) | 12-keto-LTB4 + GSH => pmet_HMR_1120 | mitochondria | - | - | -
(arm) | 12-keto-LTB4 + GSH => pmet_HMR_1121 | endoplasmic reticulum | - | - | -
(arm) | 10,11-dihydro-12R-hydroxy-LTC4 + NADP+ => pmet_HMR_1123 | cytosol | - | - | -
(arm) | 10,11-dihydro-12R-hydroxy-LTC4 + NADP+ => pmet_HMR_1124 | mitochondria | - | - | -
(arm) | H+ + leukotriene B4 + NADPH + O2 => pmet_HMR_1126 | cytosol | - | - | -
(arm) | H+ + leukotriene B4 + NADPH + O2 => pmet_HMR_1127 | mitochondria | - | - | -
(arm) | H+ + leukotriene B4 + NADPH + O2 => pmet_HMR_1128 | endoplasmic reticulum | - | - | -
(arm) | 20-OH-LTB4 + NAD+ => pmet_HMR_1129 | cytosol | - | - | -
(arm) | 20-OH-LTB4 + NAD+ => pmet_HMR_1130 | mitochondria | - | - | -
(arm) | 20-OH-LTB4 + NAD+ => pmet_HMR_1131 | endoplasmic reticulum | - | - | -
(arm) | 20-COOH-LTB4 + H+ + NADH => pmet_HMR_1132 | cytosol | - | - | -
(arm) | 20-COOH-LTB4 + H+ + NADH => pmet_HMR_1133 | mitochondria | - | - | -
(arm) | 20-COOH-LTB4 + H+ + NADH => pmet_HMR_1134 | endoplasmic reticulum | - | - | -
(arm) | 20-OH-LTB4 + H+ + NADPH + O2 => pmet_HMR_1137 | cytosol | - | - | -
(arm) | 20-OH-LTB4 + H+ + NADPH + O2 => pmet_HMR_1138 | endoplasmic reticulum | - | - | -
(arm) | 20-dihydroxy-LTB4 + H+ + NADPH + O2 => pmet_HMR_1139 | cytosol | - | - | -
(arm) | 20-dihydroxy-LTB4 + H+ + NADPH + O2 => pmet_HMR_1140 | endoplasmic reticulum | - | - | -
(arm) | 5-oxo-6-trans-LTB4 + H+ + NADPH => pmet_HMR_1146 | cytosol | - | - | -
(arm) | 5-oxo-6-trans-LTB4 + H+ + NADPH => pmet_HMR_1147 | mitochondria | - | - | -
(arm) | 5-oxo-6-trans-LTB4 + H+ + NADPH => pmet_HMR_1149 | cytosol | - | - | -
(arm) | 5-oxo-6-trans-LTB4 + H+ + NADPH => pmet_HMR_1150 | mitochondria | - | - | -
(arm) | 5-oxo-6-trans-LTB4 + H+ + NADPH => pmet_HMR_1151 | endoplasmic reticulum | - | - | -
(arm) | 6,7-dihydro-5-oxo-LTB4 + H+ + NADPH => pmet_HMR_1153 | cytosol | - | - | -
(arm) | 6,7-dihydro-5-oxo-LTB4 + H+ + NADPH => pmet_HMR_1154 | mitochondria | - | - | -
(arm) | 6,7-dihydro-5-oxo-LTB4 + H+ + NADPH => pmet_HMR_1155 | endoplasmic reticulum | - | - | -
(arm) | 5-oxo-12(R)-hydroxy-eicosa-(8E,10E,14Z)-trienoyl-CoA + AMP + PPi => pmet_HMR_1157 | cytosol | - | - | -
(arm) | 5-oxo-12(R)-hydroxy-eicosa-(8E,10E,14Z)-trienoyl-CoA + AMP + PPi => pmet_HMR_1158 | mitochondria | - | - | -
(arm) | 5-oxo-12(R)-hydroxy-eicosa-(8E,10E,14Z)-trienoyl-CoA + AMP + PPi => pmet_HMR_1159 | endoplasmic reticulum | - | - | -
(arm) | 5-oxo-12(R)-hydroxy-eicosa-(8E,10E,14Z)-trienoyl-CoA + O2 => pmet_HMR_1161 | mitochondria | - | - | -
(arm) | 5-oxo-12(R)-hydroxy-eicosa-(2E,8E,10E,14Z)-tetraenoyl-CoA + H2O => pmet_HMR_1163 | mitochondria | - | - | -
(arm) | 3(S),12(R)-dihydroxy-5-oxo-eicosa-(8E,10E,14Z)-trienoyl-CoA + NAD+ => pmet_HMR_1165 | mitochondria | - | - | -
(arm) | 3,5-dioxo-12(R)-hydroxy-eicosa-(8E,10E,14Z)-trienoyl-CoA + CoA => pmet_HMR_1167 | mitochondria | - | - | -
(arm) | 3-oxo-10(R)-hydroxy-octadeca-(6E,8E,12Z)-trienoyl-CoA + H2O => pmet_HMR_1170 | mitochondria | - | - | -
(arm) | 5-oxo-(6E)-12-epi-LTB4 + H+ + NADPH => pmet_HMR_1190 | cytosol | - | - | -
(arm) | 5-oxo-(6E)-12-epi-LTB4 + H+ + NADPH => pmet_HMR_1191 | mitochondria | - | - | -
(arm) | 5-oxo-(6E)-12-epi-LTB4 + H+ + NADPH => pmet_HMR_1193 | cytosol | - | - | -
(arm) | 5-oxo-(6E)-12-epi-LTB4 + H+ + NADPH => pmet_HMR_1194 | mitochondria | - | - | -
(arm) | 5-oxo-(6E)-12-epi-LTB4 + H+ + NADPH => pmet_HMR_1195 | endoplasmic reticulum | - | - | -
(arm) | 5-oxo-12(S)-hydroxy-eicosa-(8E,10E,14Z)-trienoyl-CoA + AMP + PPi => pmet_HMR_1200 | cytosol | - | - | -
(arm) | 5-oxo-12(S)-hydroxy-eicosa-(8E,10E,14Z)-trienoyl-CoA + AMP + PPi => pmet_HMR_1201 | mitochondria | - | - | -
(arm) | 5-oxo-12(S)-hydroxy-eicosa-(8E,10E,14Z)-trienoyl-CoA + AMP + PPi => pmet_HMR_1202 | endoplasmic reticulum | - | - | -
(arm) | 5-oxo-12(S)-hydroxy-eicosa-(8E,10E,14Z)-trienoyl-CoA + O2 => pmet_HMR_1204 | mitochondria | - | - | -
(arm) | 5-oxo-12(S)-hydroxy-eicosa-(2E,8E,10E,14Z)-tetraenoyl-CoA + H2O => pmet_HMR_1206 | mitochondria | - | - | -
(arm) | 3(S),12(S)-dihydroxy-5-oxo-eicosa-(8E,10E,14Z)-trienoyl-CoA + NAD+ => pmet_HMR_1208 | mitochondria | - | - | -
(arm) | 3,5-dioxo-12(S)-hydroxy-eicosa-(8E,10E,14Z)-trienoyl-CoA + CoA => pmet_HMR_1210 | mitochondria | - | - | -
(arm) | 3-oxo-10(S)-hydroxy-octadeca-(6E,8E,12Z)-trienoyl-CoA + H2O => pmet_HMR_1212 | mitochondria | - | - | -
(arm) | 12-keto-LTB4 + H+ + NADH => pmet_HMR_1228 | cytosol | - | - | -
(arm) | 12-keto-LTB4 + H+ + NADH => pmet_HMR_1229 | mitochondria | - | - | -
(arm) | 10,11-dihydro-12-oxo-LTB4 + H+ + NADPH => pmet_HMR_1231 | cytosol | - | - | -
(arm) | 10,11-dihydro-12-oxo-LTB4 + H+ + NADPH => pmet_HMR_1232 | mitochondria | - | - | -
(arm) | 10,11-dihydro-LTB4 + H+ + NADPH + O2 => pmet_HMR_1234 | cytosol | - | - | -
(arm) | 10,11-dihydro-LTB4 + H+ + NADPH + O2 => pmet_HMR_1235 | endoplasmic reticulum | - | - | -
(arm) | 20-OH-10,11-dihydro-LTB4 + H+ + NADPH + O2 => pmet_HMR_1236 | cytosol | - | - | -
(arm) | 20-OH-10,11-dihydro-LTB4 + H+ + NADPH + O2 => pmet_HMR_1237 | endoplasmic reticulum | - | - | -
(arm) | 10,11-dihydro-20-dihydroxy-LTB4 + H+ + NADPH + O2 => pmet_HMR_1238 | cytosol | - | - | -
(arm) | 10,11-dihydro-20-dihydroxy-LTB4 + H+ + NADPH + O2 => pmet_HMR_1239 | endoplasmic reticulum | - | - | -
(arm) | 20-COOH-10,11-dihydro-LTB4 + NADP+ => pmet_HMR_1244 | cytosol | - | - | -
(arm) | 20-COOH-10,11-dihydro-LTB4 + NADP+ => pmet_HMR_1245 | mitochondria | - | - | -
(arm) | 20-COOH-10,11-dihydro-LTB4 + NADP+ => pmet_HMR_1246 | peroxisome | - | - | -
(No1) | 1.14312e-06 prot_Q9BTZ2 + pmet_HMR_1246 => 20-COOH-LTB4 + H+ + NADPH | peroxisome | - | - | -
(arm) | 20-COOH-LTB4 + ATP + CoA => pmet_HMR_1251 | peroxisome | - | - | -
(No1) | 4.59137e-06 prot_O60488 + pmet_HMR_1251 => 20-CoA-20-oxo-LTB4 + AMP + PPi | peroxisome | - | - | -
(arm) | 20-CoA-20-oxo-LTB4 + O2 => pmet_HMR_1254 | peroxisome | - | - | -
(No1) | 12.5957 prot_O15254 + pmet_HMR_1254 => (18E)-20-oxo-20-CoA-LTB4 + H2O2 | peroxisome | - | - | -
(No1) | (18E)-20-oxo-20-CoA-LTB4 + H2O + 1.52877e-07 prot_Q08426 => 20-CoA-20-oxo-18r-hydroxy-LTB4 | peroxisome | - | - | -
(arm) | 20-CoA-20-oxo-18r-hydroxy-LTB4 + NAD+ => pmet_HMR_1258 | peroxisome | - | - | -
(No1) | 1.52877e-07 prot_Q08426 + pmet_HMR_1258 => 18,20-dioxo-20-CoA-LTB4 + H+ + NADH | peroxisome | - | - | -
(arm) | 18,20-dioxo-20-CoA-LTB4 + CoA => pmet_HMR_1260 | peroxisome | - | - | -
(No1) | 1.87688e-05 prot_P09110 + pmet_HMR_1260 => 18-CoA-18-oxo-dinor-LTB4 + acetyl-CoA | peroxisome | - | - | -
(arm) | 18-CoA-18-oxo-dinor-LTB4 + H2O => pmet_HMR_1262 | peroxisome | - | - | -
(No1) | 1.41004e-05 prot_O00154 + pmet_HMR_1262 => CoA + omega-carboxy-trinor-LTB4 | peroxisome | - | - | -
(No2) | 1.41004e-05 prot_P49753 + pmet_HMR_1262 => CoA + omega-carboxy-trinor-LTB4 | peroxisome | - | - | -
(No3) | 1.41004e-05 prot_Q14032 + pmet_HMR_1262 => CoA + omega-carboxy-trinor-LTB4 | peroxisome | - | - | -
(No4) | 1.41004e-05 prot_Q8N9L9 + pmet_HMR_1262 => CoA + omega-carboxy-trinor-LTB4 | peroxisome | - | - | -
(No5) | 1.41004e-05 prot_Q86TX2 + pmet_HMR_1262 => CoA + omega-carboxy-trinor-LTB4 | peroxisome | - | - | -
(No6) | 1.59642e-07 prot_Q3I5F7 + pmet_HMR_1262 => CoA + omega-carboxy-trinor-LTB4 | peroxisome | - | - | -
(No2) | 1.87688e-05 prot_Q9ULV0 + pmet_HMR_1260 => 18-CoA-18-oxo-dinor-LTB4 + acetyl-CoA | peroxisome | - | - | -
(No2) | 1.41723e-06 prot_P51659 + pmet_HMR_1258 => 18,20-dioxo-20-CoA-LTB4 + H+ + NADH | peroxisome | - | - | -
(No2) | 12.5957 prot_Q15067 + pmet_HMR_1254 => (18E)-20-oxo-20-CoA-LTB4 + H2O2 | peroxisome | - | - | -
(reversible) (arm) | 20-CoA-20-oxo-LTB4 + AMP + PPi => pmet_HMR_1251_REV | peroxisome | - | - | -
(reversible) (No1) | 4.59137e-06 prot_O60488 + pmet_HMR_1251_REV => 20-COOH-LTB4 + ATP + CoA | peroxisome | - | - | -
(reversible) (No2) | 4.59137e-06 prot_Q96GR2 + pmet_HMR_1251_REV => 20-COOH-LTB4 + ATP + CoA | peroxisome | - | - | -
(reversible) (No3) | 4.59137e-06 prot_O95573 + pmet_HMR_1251_REV => 20-COOH-LTB4 + ATP + CoA | peroxisome | - | - | -
(reversible) (No4) | 4.59137e-06 prot_Q5FVE4 + pmet_HMR_1251_REV => 20-COOH-LTB4 + ATP + CoA | peroxisome | - | - | -
(reversible) (No5) | 4.59137e-06 prot_O14975 + pmet_HMR_1251_REV => 20-COOH-LTB4 + ATP + CoA | peroxisome | - | - | -
(reversible) (No6) | 4.59137e-06 prot_P33121 + pmet_HMR_1251_REV => 20-COOH-LTB4 + ATP + CoA | peroxisome | - | - | -
(reversible) (No7) | 4.59137e-06 prot_Q9UKU0 + pmet_HMR_1251_REV => 20-COOH-LTB4 + ATP + CoA | peroxisome | - | - | -
(reversible) (No8) | 4.59137e-06 prot_Q9ULC5 + pmet_HMR_1251_REV => 20-COOH-LTB4 + ATP + CoA | peroxisome | - | - | -
(No2) | 4.59137e-06 prot_Q96GR2 + pmet_HMR_1251 => 20-CoA-20-oxo-LTB4 + AMP + PPi | peroxisome | - | - | -
(No3) | 4.59137e-06 prot_O95573 + pmet_HMR_1251 => 20-CoA-20-oxo-LTB4 + AMP + PPi | peroxisome | - | - | -
(No4) | 4.59137e-06 prot_Q5FVE4 + pmet_HMR_1251 => 20-CoA-20-oxo-LTB4 + AMP + PPi | peroxisome | - | - | -
(No5) | 4.59137e-06 prot_O14975 + pmet_HMR_1251 => 20-CoA-20-oxo-LTB4 + AMP + PPi | peroxisome | - | - | -
(No6) | 4.59137e-06 prot_P33121 + pmet_HMR_1251 => 20-CoA-20-oxo-LTB4 + AMP + PPi | peroxisome | - | - | -
(No7) | 4.59137e-06 prot_Q9UKU0 + pmet_HMR_1251 => 20-CoA-20-oxo-LTB4 + AMP + PPi | peroxisome | - | - | -
(No8) | 4.59137e-06 prot_Q9ULC5 + pmet_HMR_1251 => 20-CoA-20-oxo-LTB4 + AMP + PPi | peroxisome | - | - | -
(No2) | 0.0059274 prot_P16152 + pmet_HMR_1246 => 20-COOH-LTB4 + H+ + NADPH | peroxisome | - | - | -